Amino sugar and nucleotide sugar metabolism in an organism or community that the file does not name
Subsystem of SRR22360815_bin.18 (ParkinsonLab/Chicken_microbiome), a genome-scale metabolic model of an organism or community that the file does not name. It holds 3 reactions.
The model file names no subsystems; reactions are grouped by the subsystem or pathway that their identifiers have in BiGG, VMH, KEGG or MetaCyc, so a group may be only a fragment of its pathway.

- N-Acetyl-D-glucosamine 6-phosphate <=> N-Acetyl-D-glucosamine1-phosphate in the cytosol. N-Acetyl-D-glucosamine 1-phosphate 1,6-phosphomutase (EC 5.4.2.3, 2.7.5.2), no gene assigned.
- UTP + N-Acetyl-D-glucosamine1-phosphate <=> PPi + UDP-N-acetylglucosamine in the cytosol. UTP:N-acetyl-alpha-D-glucosamine-1-phosphate uridylyltransferase (EC 2.7.7.23), no gene assigned.
- UDP-N-acetylglucosamine <=> UDP-N-acetyl-D-mannosamine in the cytosol. UDP-N-acetyl-D-glucosamine 2-epimerase (EC 5.1.3.14), no gene assigned. MetaNetX MNXR105024.